Nitrosomonas_europaea_ATCC_19718_SEED_model (chaplenf/microBiome-v3.4): Biotin metabolism
Organism: Nitrosomonas europaea ATCC 19718
5 reactions and 5 genes.
The model file names no subsystems; reactions are grouped by the subsystem or pathway that their identifiers have in BiGG, VMH, KEGG or MetaCyc, so a group may be only a fragment of its pathway.

1. Biotinyl-5'-AMP:apo-[carboxylase] ligase (AMP-forming), EC 6.3.4.10, 6.3.4.11, 6.3.4.15
   Biotinyl-5-AMP + Apo-[carboxylase] => AMP + Holo-[carboxylase]  (cytosol)
   Genes: peg.2350

2. Biotin:CoA ligase (AMP-forming), EC 6.2.1.11
   PPi + Biotinyl-5-AMP => ATP + H+ + BIOT  (cytosol)
   Genes: peg.2350

3. 6-Carboxyhexanoyl-CoA:L-alanine C-carboxyhexanoyltransferase, EC 2.3.1.47
   L-Alanine + H+ + Pimeloyl-CoA => CoA + CO2 + 8-Amino-7-oxononanoate  (cytosol)
   Genes: peg.1588 or peg.2195

4. S-Adenosyl-L-methionine:8-amino-7-oxononanoate aminotransferase, EC 2.6.1.62
   S-Adenosyl-L-methionine + 8-Amino-7-oxononanoate <=> 7-8-Diaminononanoate + S-Adenosyl-4-methylthio-2-oxobutanoate  (cytosol)
   Genes: peg.26

5. 7,8-Diaminononanoate:carbon-dioxide cyclo-ligase, EC 6.3.3.3
   ATP + CO2 + 7-8-Diaminononanoate => ADP + Phosphate + 3 H+ + Dethiobiotin  (cytosol)
   Genes: peg.2192